Phosphate and sulfur in an organism or community that the file does not name
Subsystem of F2R14 (sirno/niche_expansion_data), a genome-scale metabolic model of an organism or community that the file does not name. It holds 7 reactions and 1 gene.
The model file names no subsystems; reactions are grouped by the subsystem or pathway that their identifiers have in BiGG, VMH, KEGG or MetaCyc, so a group may be only a fragment of its pathway.

- O2 + Ethanesulfonate + Flavin mononucleotide reduced -> Acetaldehyde + FMN + H+ + H2O + Sulfite in the cytosol. FMN dependent monooxygenase  ethanesulfonate, encoded by SEED_fig_6666666_304703_peg_3258.
- Methanesulfonate + O2 + Flavin mononucleotide reduced -> Formaldehyde + FMN + H+ + H2O + Sulfite in the cytosol. FmnRD dependent monooxygenase  methanesulfonate, encoded by SEED_fig_6666666_304703_peg_3258.
- O2 + Butanesulfonate + Flavin mononucleotide reduced -> Butanal + FMN + H+ + H2O + Sulfite in the cytosol. FMN dependent monooxygenase  butanesulfonate, encoded by SEED_fig_6666666_304703_peg_3258.
- O2 + Flavin mononucleotide reduced + Hexanesulfonate -> FMN + H+ + H2O + Sulfite + Hexanal in the cytosol. FMN dependent monooxygenase  hexanesulfonate, encoded by SEED_fig_6666666_304703_peg_3258.
- O2 + Taurine + Flavin mononucleotide reduced -> FMN + H+ + H2O + Sulfite + Aminoacetaldehyde in the cytosol. FMN dependent monooxygenase  taurine, encoded by SEED_fig_6666666_304703_peg_3258.
- O2 + Flavin mononucleotide reduced + Sulfoacetate -> FMN + Glyoxylate + H+ + H2O + Sulfite in the cytosol. FMN dependent monooxygenase  sulfoacetate, encoded by SEED_fig_6666666_304703_peg_3258.
- O2 + Flavin mononucleotide reduced + Isethionate -> FMN + Glycolaldehyde + H+ + H2O + Sulfite in the cytosol. FMN dependent monooxygenase  isethionate, encoded by SEED_fig_6666666_304703_peg_3258.